One subsystem of blankName (saracardoso/Metabolic_Models), a genome-scale metabolic model of Homo sapiens: 73 reactions and 75 genes.

- ADP + CTP ⇌ ATP + CDP in the mitochondria. MAR04030 (EC 2.7.4.6), encoded by NME1-NME2 or NME3 or NME4 or NME5 or NME7 or NME6 or NME1 or NME2. PMID 132087.
- ADP + dCTP → ATP + dCDP in the cytosol. MAR04670 (EC 2.7.4.6), encoded by NME1-NME2 or NME3 or NME4 or NME5 or NME7 or NME6 or NME1 or NME2. PMID 11768308, 2546816, 2832402. Closed in the default model.
- ADP + dCDP ⇌ ATP + dCMP in the cytosol. MAR04512 (EC 2.7.4.14), encoded by CMPK1. PMID 10462544, 11912132.
- dCMP + H2O → deoxycytidine + Pi in the cytosol. MAR04510 (EC 3.1.3.5), encoded by ACP3 or NT5C2 or NT5C1A or NT5C3A or NT5C or NT5E or NT5C3B or RBAK or NT5C1B or NT5M or NT5C1B-RDH14. PMID 11690631, 17405878, 6284244, 7999131. Closed in the default model.
- ATP + deoxycytidine → ADP + dCMP + H+ in the cytosol. MAR04513 (EC 2.7.1.74), encoded by DCK. PMID 12036920, 1657002, 213049, 8399394, 9342341, 9593124.
- deoxycytidine + H2O → deoxyuridine + NH3 in the cytosol. MAR04514 (EC 3.5.4.14), encoded by AICDA or CDA. Closed in the default model.
- deoxyuridine + dGTP → dGDP + dUMP + H+ in the cytosol. MAR06623 (EC 2.7.1.21), encoded by TK1. PMID 11812127.
- dUMP + H2O → deoxyuridine + Pi in the cytosol. MAR04642 (EC 3.1.3.-), encoded by NT5C or NT5M. Closed in the default model.
- 5,10-methylene-THF + dUMP ⇌ dihydrofolate + dTMP in the cytosol. MAR04644 (EC 2.1.1.45), encoded by TYMS. PMID 15375535, 15992031, 34155, 3567221, 8621617.
- dTMP + H2O → Pi + thymidine in the cytosol. MAR04056 (EC 3.1.3.5, 3.1.3.35), encoded by ACP3 or NT5C2 or NT5C1A or NT5C3A or NT5C or NT5E or NT5C3B or RBAK or NT5C1B or NT5M or NT5C1B-RDH14. PMID 14235544, 15262124, 15990964. Closed in the default model.
- 2-deoxy-D-ribose-1-phosphate + thymine ⇌ Pi + thymidine in the cytosol. MAR04485 (EC 2.4.2.1, 2.4.2.4), encoded by TYMP or PNP. PMID 15262124, 15990964.
- ADP + dTDP ⇌ ATP + dTMP in the cytosol. MAR04637 (EC 2.7.4.12, 2.7.4.9), encoded by DTYMK. PMID 8845311.
- ATP + dUDP → ADP + dUTP in the mitochondria. MAR04675 (EC 2.7.4.6), encoded by NME1-NME2 or NME3 or NME4 or NME5 or NME7 or NME6 or NME1 or NME2. PMID 132087. Closed in the default model.
- dUTP + H2O → dUMP + H+ + PPi in the mitochondria. MAR04643 (EC 3.6.1.23, 3.6.1.19), encoded by ITPA or DUT. PMID 8631816.
- dUTP + H2O + oxidized thioredoxin ⇌ thioredoxin + UTP in the mitochondria. MAR06621 (EC 1.17.4.1), encoded by (RRM2B and TXN2 and RRM1 and RRM2) or (RRM2B and TXN and RRM1 and RRM2). PMID 6997299, 8483833.
- thioredoxin + UTP → dUTP + H2O + oxidized thioredoxin in the mitochondria. Ribonucleoside-Diphosphate Reductase (EC 1.17.4.1), no gene assigned. PMID 6997299, 8483833. Closed in the default model.
- dADP + dTTP → dATP + dTDP in the mitochondria. MAR06615 (EC 2.7.4.6), encoded by NME1-NME2 or NME3 or NME4 or NME5 or NME7 or NME6 or NME1 or NME2. PMID 3026468. Closed in the default model.
- dADP + dTDP ⇌ dATP + dTMP in the mitochondria. MAR06612 (EC 2.7.4.9), encoded by DTYMK. PMID 8024690.
- dTMP + H2O → Pi + thymidine in the mitochondria. MAR04484 (EC 3.1.3.5, 3.1.3.35), encoded by ACP3 or NT5C2 or NT5C1A or NT5C3A or NT5C or NT5E or NT5C3B or RBAK or NT5C1B or NT5M or NT5C1B-RDH14. PMID 14235544, 15262124, 15990964.
- ATP + dTMP → ADP + dTDP in the mitochondria. DTMP Kinase in Mitochondria, encoded by DTYMK. PMID 17403938.
- dADP + dTTP → dATP + dTDP in the nucleus. MAR06616 (EC 2.7.4.6), encoded by NME1-NME2 or NME3 or NME4 or NME5 or NME7 or NME6 or NME1 or NME2. PMID 3026468. Closed in the default model.
- 2-methyl-3-oxopropanoate + alanine → D-3-amino-isobutanoate + pyruvate in the mitochondria. MAR03793 (EC 2.6.1.40), encoded by AGXT2. PMID 5773299. Closed in the default model.
- H+ + NADPH + oxidized thioredoxin → NADP+ + thioredoxin in the cytosol. MAR03931 (EC 1.8.1.9), encoded by TXNRD2 or TXNRD3 or TXNRD1. PMID 10462449, 11060283, 15110392.
- ADP + UDP ⇌ ATP + UMP in the cytosol. MAR04008 (EC 2.7.4.14, 2.7.4.4), encoded by CMPK1. PMID 10462544, 11912132, 132087, 7581800, 8867780.
- H2O + UMP → Pi + uridine in the cytosol. MAR03970 (EC 3.1.3.5), encoded by NT5C2 or NT5C1A or NT5C3A or NT5C or NT5E or NT5C3B or NT5C1B or NT5M or NT5C1B-RDH14. Closed in the default model.
- ITP + uridine → H+ + IDP + UMP in the cytosol. MAR03969 (EC 2.7.1.48), encoded by UCK1 or UCK2. Closed in the default model.
- Pi + uridine ⇌ ribose-1-phosphate + uracil in the cytosol. MAR04579 (EC 2.4.2.3), encoded by UPP2 or UPP1. PMID 8339277.
- PRPP + uracil → PPi + UMP in the cytosol. MAR04343 (EC 2.4.2.9), encoded by UPRT.
- 5,6-Dihydrouracil + NADP+ ⇌ H+ + NADPH + uracil in the cytosol. MAR04345 (EC 1.3.1.2), encoded by DPYD. PMID 15450176, 8429016.
- ATP + uridine → ADP + H+ + UMP in the cytosol. MAR05299 (EC 2.7.1.48), encoded by UCK1 or UCK2 or UCKL1. PMID 11306702, 9923963. Closed in the default model.
- dUTP + uridine → dUDP + H+ + UMP in the cytosol. MAR05352 (EC 2.7.1.48), encoded by UCK1 or UCK2 or UCKL1. PMID 11306702, 11494055, 64250, 9923963. Closed in the default model.
- 2 ATP + glutamine + H2O + HCO3- → 2 ADP + carbamoyl-phosphate + glutamate + 2 H+ + Pi in the cytosol. MAR04034 (EC 6.3.5.5), encoded by CAD. PMID 2472341, 29209, 8089153.
- H+ + orotidine-5-phosphate → CO2 + UMP in the cytosol. MAR04036 (EC 4.1.1.23), encoded by UMPS. PMID 856170, 8631878, 9042911. Closed in the default model.
- H2O + UDP → H+ + Pi + UMP in the endoplasmic reticulum. MAR04059 (EC 3.6.1.5, 3.6.1.6), encoded by ENTPD2 or ENTPD1 or ENTPD3 or CANT1 or ENTPD5 or ENTPD8 or ENTPD4 or ENTPD6. PMID 10858452.
- H2O + UDP → H+ + Pi + UMP in the extracellular. MAR04060 (EC 3.6.1.5, 3.6.1.6), encoded by ENTPD2 or ENTPD1 or ENTPD3 or CANT1 or ENTPD5 or ENTPD8 or ENTPD4 or ENTPD6. PMID 10858452. Closed in the default model.
- H2O + UDP-glucose → glucose-1-phosphate + 2 H+ + UMP in the cytosol. MAR04127 (EC 3.6.1.8, 3.6.1.9, 3.6.1.45), encoded by ENPP3 or NUDT14 or ENPP1. PMID 11579996, 11946484, 12429023, 12846830, 1315502, 2822037, 2848456, 3001038, 4403504, 7532398, 7860751, 8001561. Closed in the default model.
- CMP + H2O → cytidine + Pi in the cytosol. MAR04177 (EC 3.1.3.5), encoded by ACP3 or NT5C2 or NT5C1A or NT5C3A or NT5C or NT5E or NT5C3B or RBAK or NT5C1B or NT5M or NT5C1B-RDH14. PMID 7479738. Closed in the default model.
- cytidine + GTP → CMP + GDP + H+ in the cytosol. MAR04182 (EC 2.7.1.-), encoded by FAM20B or FN3KRP or NOL9 or FN3K or FGGY. Closed in the default model.
- cytidine + H2O → NH3 + uridine in the cytosol. MAR04580 (EC 3.5.4.5), encoded by AICDA or CDA or APOBEC4. PMID 17066440, 17560270, 17640070, 17672864, 18306229. Closed in the default model.
- cytidine + dUTP → CMP + dUDP + H+ in the cytosol. MAR04676 (EC 2.7.1.48), encoded by UCK1 or UCK2 or UCKL1. PMID 11306702, 9923963. Closed in the default model.
- CMP + H2O → cytidine + Pi in the extracellular. MAR04179 (EC 3.1.3.5), encoded by ACP3 or NT5C2 or NT5C1A or NT5C3A or NT5C or NT5E or NT5C3B or RBAK or NT5C1B or NT5M or NT5C1B-RDH14. PMID 7479738.
- CTP + H2O → CDP + H+ + Pi in the extracellular. MAR04192 (EC 3.6.1.5), encoded by ENTPD1 or ENTPD3 or ENTPD8. PMID 15652174, 16752921, 17095758.
- CDP + H2O → CMP + H+ + Pi in the extracellular. MAR04183 (EC 3.6.1.5), encoded by ENTPD1 or ENTPD3 or ENTPD8. PMID 15652174, 16752921, 17095758. Closed in the default model.
- H+ + PEP + UDP → pyruvate + UTP in the cytosol. MAR04210 (EC 2.7.1.40), encoded by PKM or PKLR. PMID 1009117, 7154942.
- dTDP + H+ + PEP ⇌ dTTP + pyruvate in the cytosol. MAR06627 (EC 2.7.1.40), encoded by PKM or PKLR. PMID 8967971, 10585400.
- dADP + dTTP → dATP + dTDP in the cytosol. MAR06614 (EC 2.7.4.6), encoded by NME1-NME2 or NME3 or NME4 or NME5 or NME7 or NME6 or NME1 or NME2. PMID 3026468. Closed in the default model.
- ADP + dTTP → ATP + dTDP in the cytosol. MAR04635 (EC 2.7.4.6), encoded by NME1-NME2 or NME3 or NME4 or NME5 or NME7 or NME6 or NME1 or NME2. PMID 132087. Closed in the default model.
- ADP + UTP → ATP + UDP in the cytosol. MAR04006 (EC 2.7.4.6), encoded by NME1-NME2 or NME3 or NME4 or NME5 or NME7 or NME6 or NME1 or NME2. PMID 132087. Closed in the default model.
- ATP + NH3 + UTP → ADP + CTP + H+ + Pi in the cytosol. MAR04032 (EC 6.3.4.2), encoded by CTPS2 or CTPS1. PMID 10064135, 7695960, 8365402, 932036. Closed in the default model.
- ADP + CTP → ATP + CDP in the cytosol. MAR04028 (EC 2.7.4.6), encoded by NME1-NME2 or NME3 or NME4 or NME5 or NME7 or NME6 or NME1 or NME2. PMID 132087. Closed in the default model.
- ATP + glutamine + H2O + UTP → ADP + CTP + glutamate + 2 H+ + Pi in the cytosol. MAR04194 (EC 6.3.4.2), encoded by CTPS2 or CTPS1. PMID 16820675, 932036.
- H2O + UTP → H+ + PPi + UMP in the extracellular. MAR04211 (EC 3.6.1.19), encoded by ITPA. PMID 15652174, 16752921, 17095758.
- 5,6-Dihydrouracil + H2O → 3-ureidopropionate + H+ in the cytosol. MAR04346 (EC 3.5.2.2), encoded by DPYSL2 or DPYSL3 or DPYS. PMID 2827580. Closed in the default model.
- H+ + NADH + thymine → dihydrothymine + NAD+ in the cytosol. MAR04470 (EC 1.3.1.2), encoded by DPYD. PMID 1260500, 8615641.
- dihydrothymine + H2O → 3-ureidoisobutyrate + H+ in the cytosol. MAR04736 (EC 3.5.2.2), encoded by DPYS. PMID 17065093.
- 3-ureidoisobutyrate + H+ + H2O → CO2 + D-3-amino-isobutanoate + NH3 in the cytosol. MAR04819 (EC 3.5.1.6), encoded by UPB1. PMID 10542323, 3678231.
- 3-ureidoisobutyrate + 2 H+ + H2O → CO2 + D-3-amino-isobutanoate + NH4+ in the cytosol. Beta-Ureidopropionase (D-3-Amino-Isobutanoate Forming) (EC 3.5.1.6), encoded by UPB1. PMID 11508704, 5773299. Closed in the default model.
- H+ + NADH + thymine → dihydrothymine + NAD+ in the mitochondria. MAR04471 (EC 1.3.1.2), encoded by DPYD. PMID 1260500, 8615641.
- H+ + NADPH + thymine → dihydrothymine + NADP+ in the cytosol. MAR04472 (EC 1.3.1.2), encoded by DPYD. PMID 15450176.
- orotidine-5-phosphate + PPi → orotate + PRPP in the cytosol. MAR04577 (EC 2.4.2.10), encoded by UMPS. PMID 6338005. Closed in the default model.
- (S)-dihydroorotate [cytosol] + ubiquinone [mitochondria] ⇌ orotate [cytosol] + ubiquinol [mitochondria]. MAR04575 (EC 1.3.5.2, 1.3.1.14), encoded by DHODH. PMID 184741, 199900, 216313, 2540819, 3733756, 6186531, 7196415, 8925840, 9179295.
- (S)-dihydroorotate + H2O → H+ + N-carbamoyl-L-aspartate in the cytosol. MAR04608 (EC 3.5.2.3), encoded by CAD. PMID 2903106, 4831620. Closed in the default model.
- H+ + N-carbamoyl-L-aspartate + Pi → aspartate + carbamoyl-phosphate in the cytosol. MAR04050 (EC 2.1.3.2), encoded by CAD. PMID 13319326, 29209. Closed in the default model.
- dCTP + H2O → dUTP + NH3 in the cytosol. MAR04672 (EC 3.5.4.13), no gene assigned. Closed in the default model.
- ADP + dUTP → ATP + dUDP in the cytosol. MAR04673 (EC 2.7.4.6), encoded by NME1-NME2 or NME3 or NME4 or NME5 or NME7 or NME6 or NME1 or NME2. PMID 132087. Closed in the default model.
- dUTP + H2O → dUMP + H+ + PPi in the cytosol. DUTP Diphosphatase, no gene assigned. Closed in the default model.
- thioredoxin + UTP → dUTP + H2O + oxidized thioredoxin in the nucleus. MAR06622 (EC 1.17.4.1), encoded by (RRM2B and TXN2 and RRM1 and RRM2) or (RRM2B and TXN and RRM1 and RRM2). PMID 6997299, 8483833.
- deoxyuridine + dGTP → dGDP + dUMP + H+ in the mitochondria. MAR06624 (EC 2.7.1.21), encoded by TK2. PMID 11812127.
- 2-deoxy-D-ribose-1-phosphate + H2O → deoxyribose + Pi in the cytosol. MAR08072, no gene assigned. Closed in the default model.
- cytosine + H2O → NH3 + uracil in the cytosol. MAR08637, no gene assigned.
- H2O + dGTP ⇌ H+ + PPi + dGMP in the extracellular. 2-Deoxyguanosine 5-Triphosphate Pyrophosphohydrolase (EC 3.6.1.19), encoded by ITPA. PMID 15652174, 16752921, 17095758.
- H2O + dTTP → H+ + Pi + dTDP in the extracellular. DTTP Nucleotidohydrolase (EC 3.6.1.39), encoded by ENTPD1 or ENTPD3 or ENTPD8. PMID 1320895, 6097526, 6297538. Closed in the default model.
- H2O + dTDP → H+ + Pi + dTMP in the extracellular. DTDP Diphosphohydrolase (EC 3.6.1.5), encoded by ENTPD1 or ENTPD3 or ENTPD8. PMID 15652174, 16752921, 17095758. Closed in the default model.

Subsystem: Pyrimidine metabolism